One subsystem of filtered-Reactions.tbl (DriesClose/Validation-PaRMMoSaHN), a genome-scale metabolic model of an organism or community that the file does not name: 12 reactions and 5 genes.

1. L-Tryptophan:2-oxoglutarate aminotransferase, EC 2.6.1.1, 2.6.1.57, 2.6.1.27
   2-Oxoglutarate + L-Tryptophan <-> L-Glutamate + Indolepyruvate  (cytosol)
   Genes: BCPNCO_02110 or BCPNCO_09390

2. 5-Hydroxy-L-tryptophan:2-oxoglutarate aminotransferase, EC 2.6.1.1, 2.6.1.57, 2.6.1.27
   2-Oxoglutarate + 5-Hydroxy-L-tryptophan <-> L-Glutamate + 5-Hydroxyindolepyruvate  (cytosol)
   Genes: BCPNCO_02110 or BCPNCO_09390

3. Indolelactate:NAD+ oxidoreductase, EC 1.1.1.110, 1.1.1.222
   NAD + Indolelactate <-> H+ + NADH + Indolepyruvate  (cytosol)
   Genes: BCPNCO_08010 or BCPNCO_13810

4. Phenyllactate:NAD+ oxidoreductase, EC 1.1.1.110, 1.1.1.222
   NAD + PLCT <-> H+ + NADH + Phenylpyruvate  (cytosol)
   Genes: BCPNCO_08010 or BCPNCO_13810

5. Phenyllactate:NADP+ oxidoreductase, EC 1.1.1.110, 1.1.1.222
   NADP + PLCT <-> H+ + NADPH + Phenylpyruvate  (cytosol)
   Genes: BCPNCO_08010 or BCPNCO_13810

6. 4-hydroxyphenyllactate:NAD+ oxidoreductase, EC 1.1.1.110, 1.1.1.222
   NAD + HPL <-> H+ + NADH + p-hydroxyphenylpyruvate  (cytosol)
   Genes: BCPNCO_08010 or BCPNCO_13810

7. (R)-3-(4-hydroxyphenyl)lactate:NAD+ 2-oxidoreductase, EC 1.1.1.110, 1.1.1.222
   NAD + (R)-3-(4-Hydroxyphenyl)lactate <-> H+ + NADH + p-hydroxyphenylpyruvate  (cytosol)
   Genes: BCPNCO_08010 or BCPNCO_13810

8. 4-Hydroxyphenyllactate:NADP+ oxidoreductase, EC 1.1.1.110, 1.1.1.222
   NADP + HPL <-> H+ + NADPH + p-hydroxyphenylpyruvate  (cytosol)
   Genes: BCPNCO_08010 or BCPNCO_13810

9. (R)-3-(4-hydroxyphenyl)lactate:NADP+ 2-oxidoreductase, EC 1.1.1.110, 1.1.1.222
   NADP + (R)-3-(4-Hydroxyphenyl)lactate <-> H+ + NADPH + p-hydroxyphenylpyruvate  (cytosol)
   Genes: BCPNCO_08010 or BCPNCO_13810

10. 3-(aryl)acrylate reductase, EC 1.3.8.15
   ETF-Reduced + (E)-Cinnamate -> H+ + ETF-Oxidized + Phenylpropanoate  (cytosol)
   Genes: BCPNCO_13900

11. 3-(aryl)acrylate reductase, EC 1.3.8.15
   ETF-Reduced + (2E)-3-(1H-indol-3-yl)prop-2-enoate -> H+ + ETF-Oxidized + 3-(1H-indol-3-yl)propanoate  (cytosol)
   Genes: BCPNCO_13900

12. 3-(aryl)acrylate reductase, EC 1.3.8.15
   ETF-Reduced + 4-Coumarate -> H+ + ETF-Oxidized + Phloretate  (cytosol)
   Genes: BCPNCO_13900

Genes: BCPNCO_02110, BCPNCO_09390, BCPNCO_08010, BCPNCO_13810, BCPNCO_13900

Subsystem: PWY-8017-2